PJ (cumbof/muODE): 4-hydroxymandelate degradation
Organism: an organism or community that the file does not name
4 reactions and 1 gene.

reaction | equation | compartment | EC | gene rule | PMID
rxn00957_c0: 4-hydroxybenzaldehyde:NAD+ oxidoreductase | H2O + NAD + p-Hydroxybenzaldehyde ⇌ 2 H+ + NADH + 4-Hydroxybenzoate | cytosol | 1.2.1.64 | CP102285_1_1276 | -
rxn00958_c0: 4-Hydroxybenzaldehyde:NADP+ oxidoreductase | H2O + NADP + p-Hydroxybenzaldehyde ⇌ 2 H+ + NADPH + 4-Hydroxybenzoate | cytosol | 1.2.1.96 | CP102285_1_1276 | -
rxn07482_c0: 3-hydroxybenzaldehyde:NAD+ oxidoreductase | H2O + NAD + 3-Hydroxybenzaldehyde ⇌ 2 H+ + NADH + 3-Hydroxybenzoate | cytosol | 1.2.1.64 | CP102285_1_1276 | -
rxn10902_c0: G6PDH1 | NAD + D-glucose-6-phosphate → H+ + NADH + 6-phospho-D-glucono-1-5-lactone | cytosol | 1.2.1.67 | CP102285_1_1276 | -